A KEGG organism pathway
Organism: Chlamydia trachomatis E/11023 (Prokaryotes > Bacteria > Chlamydiota > Chlamydia)
Genes are placed on KEGG's reference pathway by orthology. The organism may not use every step.

Interactions and regulation (reference wiring, genes placed by orthology):
- E11023_01750 [ptsI] activates E11023_01755 [ptsH] by phosphorylation.
- Nitrogen is linked to E11023_01500 [ptsN]/E11023_01505 [ptsN] (relation type not given).

Genes:
- E11023_01750: phosphoenolpyruvate-protein phosphotransferase [K08483; EC 2.7.3.9]
- E11023_01755: phosphocarrier protein HPr [K02784]
- E11023_01500: PTS-family membrane transport protein IIA component [K02806; EC 2.7.1.-]
- E11023_01505: PTS-family membrane transport protein IIA component [K02806; EC 2.7.1.-]

This pathway is Phosphotransferase system (PTS) - Chlamydia trachomatis E/11023.
KEGG pathway ctg02060
Class: Environmental Information Processing > Membrane transport
